One subsystem of AGORA2 Bacteroides uniformis CL03T00C23, a genome-scale metabolic model of Bacteroides uniformis CL03T00C23, version 2.01: 901 reactions (part 3 of 5).

355. beta-glucuronidase reaction product export Etravarine Dihydroxylated (M4  M5  M6), periplasmatic
   Etravarine Dihydroxylated (M4, M5, M6) [cytosol] => Etravarine Dihydroxylated (M4, M5, M6) [periplasm]

356. Etravarine Dihydroxylated (M4, M5, M6) diffusion extracellular to periplasm
   Etravarine Dihydroxylated (M4, M5, M6) [extracellular space] <=> Etravarine Dihydroxylated (M4, M5, M6) [periplasm]

357. Dihydroxyvoriconazole Glucuronide diffusion extracellular to periplasm
   Dihydroxyvoriconazole Glucuronide [extracellular space] <=> Dihydroxyvoriconazole Glucuronide [periplasm]

358. Glucuronate transport in via proton symport Dihydroxyvoriconazole Glucuronide, periplasmatic
   Dihydroxyvoriconazole Glucuronide [periplasm] + proton [periplasm] => Dihydroxyvoriconazole Glucuronide [cytosol] + proton [cytosol]

359. beta-glucuronidase reaction product export Dihydroxyvoriconazole, periplasmatic
   Dihydroxyvoriconazole [cytosol] => Dihydroxyvoriconazole [periplasm]

360. Dihydroxyvoriconazole diffusion extracellular to periplasm
   Dihydroxyvoriconazole [extracellular space] <=> Dihydroxyvoriconazole [periplasm]

361. Deoxyuridine diffusion extracellular to periplasm
   Deoxyuridine [extracellular space] <=> Deoxyuridine [periplasm]

362. deoxyuridine transport in via proton symport, periplasmatic
   Deoxyuridine [periplasm] + proton [periplasm] => Deoxyuridine [cytosol] + proton [cytosol]

363. Dextrorphan O-Glucuronide diffusion extracellular to periplasm
   Dextrorphan O-Glucuronide [extracellular space] <=> Dextrorphan O-Glucuronide [periplasm]

364. Glucuronate transport in via proton symport Dextrorphan O-Glucuronide, periplasmatic
   Dextrorphan O-Glucuronide [periplasm] + proton [periplasm] => Dextrorphan O-Glucuronide [cytosol] + proton [cytosol]

365. beta-glucuronidase reaction product export Dextrorphan, periplasmatic
   Dextrorphan [cytosol] => Dextrorphan [periplasm]

366. Dextrorphan diffusion extracellular to periplasm
   Dextrorphan [extracellular space] <=> Dextrorphan [periplasm]

367. Efavirenz Glucuronide diffusion extracellular to periplasm
   Efavirenz Glucuronide [extracellular space] <=> Efavirenz Glucuronide [periplasm]

368. Glucuronate transport in via proton symport Efavirenz Glucuronide, periplasmatic
   Efavirenz Glucuronide [periplasm] + proton [periplasm] => Efavirenz Glucuronide [cytosol] + proton [cytosol]

369. beta-glucuronidase reaction product export Efavirenz, periplasmatic
   Efavirenz [cytosol] => Efavirenz [periplasm]

370. Efavirenz diffusion extracellular to periplasm
   Efavirenz [extracellular space] <=> Efavirenz [periplasm]

371. Eltrombopag Glucuronide (M2) diffusion extracellular to periplasm
   Eltrombopag Glucuronide (M2) [extracellular space] <=> Eltrombopag Glucuronide (M2) [periplasm]

372. Glucuronate transport in via proton symport Eltrombopag Glucuronide (M2), periplasmatic
   Eltrombopag Glucuronide (M2) [periplasm] + proton [periplasm] => Eltrombopag Glucuronide (M2) [cytosol] + proton [cytosol]

373. Eltrombopag M3 (Glucuronide Conjugate) diffusion extracellular to periplasm
   Eltrombopag M3 (Glucuronide Conjugate) [extracellular space] <=> Eltrombopag M3 (Glucuronide Conjugate) [periplasm]

374. Glucuronate transport in via proton symport Eltrombopag M3 (Glucuronide Conjugate), periplasmatic
   Eltrombopag M3 (Glucuronide Conjugate) [periplasm] + proton [periplasm] => Eltrombopag M3 (Glucuronide Conjugate) [cytosol] + proton [cytosol]

375. Eltrombopag M4 (Glucuronide Conjugate) diffusion extracellular to periplasm
   Eltrombopag M4 (Glucuronide Conjugate) [extracellular space] <=> Eltrombopag M4 (Glucuronide Conjugate) [periplasm]

376. Glucuronate transport in via proton symport Eltrombopag M4 (Glucuronide Conjugate), periplasmatic
   Eltrombopag M4 (Glucuronide Conjugate) [periplasm] + proton [periplasm] => Eltrombopag M4 (Glucuronide Conjugate) [cytosol] + proton [cytosol]

377. beta-glucuronidase reaction product export Eltrombopag, periplasmatic
   Eltrombopag [cytosol] => Eltrombopag [periplasm]

378. Eltrombopag diffusion extracellular to periplasm
   Eltrombopag [extracellular space] <=> Eltrombopag [periplasm]

379. 17beta-estradiol 3-glucosiduronic acid diffusion extracellular to periplasm
   17beta-estradiol 3-glucosiduronic acid [extracellular space] <=> 17beta-estradiol 3-glucosiduronic acid [periplasm]

380. beta-glucuronidase reaction product export estradiol, periplasmatic
   Estradiol c [cytosol] => Estradiol c [periplasm]

381. estradiol diffusion extracellular to periplasm
   Estradiol c [extracellular space] <=> Estradiol c [periplasm]

382. 16-Glucuronide-estriol diffusion extracellular to periplasm
   16-Glucuronide-estriol [extracellular space] <=> 16-Glucuronide-estriol [periplasm]

383. beta-glucuronidase reaction product export estriol, periplasmatic
   Estriol c [cytosol] => Estriol c [periplasm]

384. estriol diffusion extracellular to periplasm
   Estriol c [extracellular space] <=> Estriol c [periplasm]

385. estrone 3-glucosiduronic acid diffusion extracellular to periplasm
   estrone 3-glucosiduronic acid [extracellular space] <=> estrone 3-glucosiduronic acid [periplasm]

386. estrone diffusion extracellular to periplasm
   Estrone cytosol [extracellular space] <=> Estrone cytosol [periplasm]

387. beta-glucuronidase reaction product export estrone, periplasmatic
   Estrone cytosol [cytosol] => Estrone cytosol [periplasm]

388. Ezetimibe Glucuronide diffusion extracellular to periplasm
   Ezetimibe Glucuronide [extracellular space] <=> Ezetimibe Glucuronide [periplasm]

389. Glucuronate transport in via proton symport Ezetimibe Glucuronide, periplasmatic
   Ezetimibe Glucuronide [periplasm] + proton [periplasm] => Ezetimibe Glucuronide [cytosol] + proton [cytosol]

390. beta-glucuronidase reaction product export Ezetimibe, periplasmatic
   Ezetimibe [cytosol] => Ezetimibe [periplasm]

391. Ezetimibe diffusion extracellular to periplasm
   Ezetimibe [extracellular space] <=> Ezetimibe [periplasm]

392. Fe2+ diffusion extracellular to periplasm
   Fe2+ [extracellular space] <=> Fe2+ [periplasm]

393. iron (II) transport via ABC system, periplasmatic
   ATP [cytosol] + Fe2+ [periplasm] + Water [cytosol] => ADP [cytosol] + Fe2+ [cytosol] + proton [cytosol] + hydrogenphosphate [cytosol]

394. Fe3+ diffusion extracellular to periplasm
   Fe3+ [extracellular space] <=> Fe3+ [periplasm]

395. iron (III) transport via ABC system, periplasmatic, EC 3.6.3.30
   ATP [cytosol] + Fe3+ [periplasm] + Water [cytosol] => ADP [cytosol] + Fe3+ [cytosol] + proton [cytosol] + hydrogenphosphate [cytosol]

396. Formate diffusion extracellular to periplasm
   Formate [extracellular space] <=> Formate [periplasm]

397. formate transport via diffusion, periplasmatic
   Formate [periplasm] <=> Formate [cytosol]

398. D-Fructose diffusion extracellular to periplasm
   D-Fructose [extracellular space] <=> D-Fructose [periplasm]

399. D-fructose transport in via proton symport reversible, periplasmatic
   D-Fructose [periplasm] + proton [periplasm] <=> D-Fructose [cytosol] + proton [cytosol]

400. L-fucose diffusion extracellular to periplasm
   L-fucose [extracellular space] <=> L-fucose [periplasm]

401. L-fucose transport via proton symport (2 per proton), periplasmatic
   2 L-fucose [periplasm] + proton [periplasm] <=> 2 L-fucose [cytosol] + proton [cytosol]

402. Fumarate diffusion extracellular to periplasm
   Fumarate [extracellular space] <=> Fumarate [periplasm]

403. fumarate irreversible transport via symport, periplasmatic
   Fumarate [periplasm] + proton [periplasm] => Fumarate [cytosol] + proton [cytosol]

404. fluvstatin-glucuronide diffusion extracellular to periplasm
   fluvstatin-glucuronide [extracellular space] <=> fluvstatin-glucuronide [periplasm]

405. Glucuronate transport in via proton symport fluvstatin-glucuronide, periplasmatic
   fluvstatin-glucuronide [periplasm] + proton [periplasm] => fluvstatin-glucuronide [cytosol] + proton [cytosol]

406. des-isopropyl-dihydro-fluvastatin-tetranor-glucuronide diffusion extracellular to periplasm
   des-isopropyl-dihydro-fluvastatin-tetranor-glucuronide [extracellular space] <=> des-isopropyl-dihydro-fluvastatin-tetranor-glucuronide [periplasm]

407. Glucuronate transport in via proton symport des-isopropyl-dihydro-fluvastatin-tetranor-glucuronide, periplasmatic
   des-isopropyl-dihydro-fluvastatin-tetranor-glucuronide [periplasm] + proton [periplasm] => des-isopropyl-dihydro-fluvastatin-tetranor-glucuronide [cytosol] + proton [cytosol]

408. beta-glucuronidase reaction product export des-isopropyl-dihydro-fluvastatin-tetranor, periplasmatic
   des-isopropyl-dihydro-fluvastatin-tetranor [cytosol] => des-isopropyl-dihydro-fluvastatin-tetranor [periplasm]

409. des-isopropyl-dihydro-fluvastatin-tetranor diffusion extracellular to periplasm
   des-isopropyl-dihydro-fluvastatin-tetranor [extracellular space] <=> des-isopropyl-dihydro-fluvastatin-tetranor [periplasm]

410. beta-glucuronidase reaction product export fluvastatin, periplasmatic
   fluvastatin [cytosol] => fluvastatin [periplasm]

411. fluvastatin diffusion extracellular to periplasm
   fluvastatin [extracellular space] <=> fluvastatin [periplasm]

412. Carob galactomannan, Gal:Man ratio 22/78. 220 gal, 780 man assumed diffusion extracellular to periplasm
   Carob galactomannan [extracellular space] <=> Carob galactomannan [periplasm]

413. galactitol diffusion extracellular to periplasm
   galactitol [extracellular space] <=> galactitol [periplasm]

414. Galactitol transport via PEP:Pyr PTS, periplasmatic
   galactitol [periplasm] + Phosphoenolpyruvate [cytosol] => Galactitol 1-phosphate [cytosol] + Pyruvate [cytosol]

415. galacturonate transport in via proton symport, periplasmatic
   D-Galacturonate [cytosol] + proton [cytosol] <=> D-Galacturonate [periplasm] + proton [periplasm]

416. D-Galacturonate diffusion extracellular to periplasm
   D-Galacturonate [extracellular space] <=> D-Galacturonate [periplasm]

417. D-Galactose diffusion extracellular to periplasm
   D-Galactose [extracellular space] <=> D-Galactose [periplasm]

418. D-galactose transport via ABC system, periplasmatic, EC 3.6.3.17
   ATP [cytosol] + D-Galactose [periplasm] + Water [cytosol] => ADP [cytosol] + D-Galactose [cytosol] + proton [cytosol] + hydrogenphosphate [cytosol]

419. Galactose Transport (Uniport), periplasmatic
   D-Galactose [periplasm] <=> D-Galactose [cytosol]

420. D-Glucosamine diffusion extracellular to periplasm
   D-Glucosamine [extracellular space] <=> D-Glucosamine [periplasm]

421. glucosamine transport (proton symport), periplasmatic
   D-Glucosamine [periplasm] + proton [periplasm] <=> D-Glucosamine [cytosol] + proton [cytosol]

422. Glycocholate diffusion extracellular to periplasm
   glycocholate [extracellular space] <=> glycocholate [periplasm]

423. glucuronide-conjugate of 3-methoxy-acetaminophen diffusion extracellular to periplasm
   glucuronide-conjugate of 3-methoxy-acetaminophen [extracellular space] <=> glucuronide-conjugate of 3-methoxy-acetaminophen [periplasm]

424. Glucuronate transport in via proton symport glucuronide-conjugate of 3-methoxy-acetaminophen, periplasmatic
   glucuronide-conjugate of 3-methoxy-acetaminophen [periplasm] + proton [periplasm] => glucuronide-conjugate of 3-methoxy-acetaminophen [cytosol] + proton [cytosol]

425. Konjac glucomannan, MW 77,500 (PMID:17962981), Man:Glc ~ 2:1. -> 286 man, 143 glc_D diffusion extracellular to periplasm
   Konjac glucomannan [extracellular space] <=> Konjac glucomannan [periplasm]

426. D-glucuronate diffusion extracellular to periplasm
   D-glucuronate [extracellular space] <=> D-glucuronate [periplasm]

427. glucuronate transport in via proton symport, periplasmatic
   D-glucuronate [periplasm] + proton [periplasm] <=> D-glucuronate [cytosol] + proton [cytosol]

428. D-glucose diffusion extracellular to periplasm
   D-glucose [extracellular space] <=> D-glucose [periplasm]

429. D-glucose transport via ABC system, periplasmatic, EC 3.6.3.17
   ATP [cytosol] + D-glucose [periplasm] + Water [cytosol] => ADP [cytosol] + D-glucose [cytosol] + proton [cytosol] + hydrogenphosphate [cytosol]

430. Galantamine Glucuronide diffusion extracellular to periplasm
   Galantamine Glucuronide [extracellular space] <=> Galantamine Glucuronide [periplasm]

431. Glucuronate transport in via proton symport Galantamine Glucuronide, periplasmatic
   Galantamine Glucuronide [periplasm] + proton [periplasm] => Galantamine Glucuronide [cytosol] + proton [cytosol]

432. beta-glucuronidase reaction product export Galantamine, periplasmatic
   Galantamine [cytosol] => Galantamine [periplasm]

433. Galantamine diffusion extracellular to periplasm
   Galantamine [extracellular space] <=> Galantamine [periplasm]

434. glycogen, structure 2 (glycogenin-1,6-{7[1,4-Glc], 4[1,4-Glc]}) diffusion extracellular to periplasm
   glycogen, structure 2 (glycogenin-1,6-{7[1,4-Glc], 4[1,4-Glc]}) [extracellular space] <=> glycogen, structure 2 (glycogenin-1,6-{7[1,4-Glc], 4[1,4-Glc]}) [periplasm]

435. glycogen, structure 4 (glycogenin-1,6-{2[1,4-Glc], [1,4-Glc]}) diffusion extracellular to periplasm
   glycogen, structure 4 (glycogenin-1,6-{2[1,4-Glc], [1,4-Glc]}) [extracellular space] <=> glycogen, structure 4 (glycogenin-1,6-{2[1,4-Glc], [1,4-Glc]}) [periplasm]

436. glycogen, structure 5 (glycogenin-2[1,4-Glc]) diffusion extracellular to periplasm
   glycogen, structure 5 (glycogenin-2[1,4-Glc]) [extracellular space] <=> glycogen, structure 5 (glycogenin-2[1,4-Glc]) [periplasm]

437. Glycine diffusion extracellular to periplasm
   Glycine [extracellular space] <=> Glycine [periplasm]

438. Gemfibrozil 1-O-Beta-Glucuronide diffusion extracellular to periplasm
   Gemfibrozil 1-O-Beta-Glucuronide [extracellular space] <=> Gemfibrozil 1-O-Beta-Glucuronide [periplasm]

439. Glucuronate transport in via proton symport Gemfibrozil 1-O-Beta-Glucuronide, periplasmatic
   Gemfibrozil 1-O-Beta-Glucuronide [periplasm] + proton [periplasm] => Gemfibrozil 1-O-Beta-Glucuronide [cytosol] + proton [cytosol]

440. M3 Glucuronide diffusion extracellular to periplasm
   M3 Glucuronide [extracellular space] <=> M3 Glucuronide [periplasm]

441. Glucuronate transport in via proton symport M3 Glucuronide, periplasmatic
   M3 Glucuronide [periplasm] + proton [periplasm] => M3 Glucuronide [cytosol] + proton [cytosol]

442. beta-glucuronidase reaction product export Gemfibrozil M3 (Benzoic Acid Metabolite), periplasmatic
   Gemfibrozil M3 (Benzoic Acid Metabolite) [cytosol] => Gemfibrozil M3 (Benzoic Acid Metabolite) [periplasm]

443. Gemfibrozil M3 (Benzoic Acid Metabolite) diffusion extracellular to periplasm
   Gemfibrozil M3 (Benzoic Acid Metabolite) [extracellular space] <=> Gemfibrozil M3 (Benzoic Acid Metabolite) [periplasm]

444. M2 Glucuronide diffusion extracellular to periplasm
   M2 Glucuronide [extracellular space] <=> M2 Glucuronide [periplasm]

445. Glucuronate transport in via proton symport M2 Glucuronide, periplasmatic
   M2 Glucuronide [periplasm] + proton [periplasm] => M2 Glucuronide [cytosol] + proton [cytosol]

446. beta-glucuronidase reaction product export Gemfibrozil M2 (Benzyl Alcohol Metabolite), periplasmatic
   Gemfibrozil M2 (Benzyl Alcohol Metabolite) [cytosol] => Gemfibrozil M2 (Benzyl Alcohol Metabolite) [periplasm]

447. Gemfibrozil M2 (Benzyl Alcohol Metabolite) diffusion extracellular to periplasm
   Gemfibrozil M2 (Benzyl Alcohol Metabolite) [extracellular space] <=> Gemfibrozil M2 (Benzyl Alcohol Metabolite) [periplasm]

448. M1 Glucuronide diffusion extracellular to periplasm
   M1 Glucuronide [extracellular space] <=> M1 Glucuronide [periplasm]

449. Glucuronate transport in via proton symport M1 Glucuronide, periplasmatic
   M1 Glucuronide [periplasm] + proton [periplasm] => M1 Glucuronide [cytosol] + proton [cytosol]

450. beta-glucuronidase reaction product export Gemfibrozil M1 (4-Ring Hydroxylated Metabolite), periplasmatic
   Gemfibrozil M1 (4-Ring Hydroxylated Metabolite) [cytosol] => Gemfibrozil M1 (4-Ring Hydroxylated Metabolite) [periplasm]

451. Gemfibrozil M1 (4-Ring Hydroxylated Metabolite) diffusion extracellular to periplasm
   Gemfibrozil M1 (4-Ring Hydroxylated Metabolite) [extracellular space] <=> Gemfibrozil M1 (4-Ring Hydroxylated Metabolite) [periplasm]

452. beta-glucuronidase reaction product export Gemfibrozil, periplasmatic
   Gemfibrozil [cytosol] => Gemfibrozil [periplasm]

453. Gemfibrozil diffusion extracellular to periplasm
   Gemfibrozil [extracellular space] <=> Gemfibrozil [periplasm]

454. Guanosine diffusion extracellular to periplasm
   Guanosine [extracellular space] <=> Guanosine [periplasm]

455. Guanosine Transport in via Proton Symport Reversible, periplasmatic
   Guanosine [periplasm] + proton [periplasm] <=> Guanosine [cytosol] + proton [cytosol]

456. glucuronide-thiomethyl-acetaminophen conjugate diffusion extracellular to periplasm
   glucuronide-thiomethyl-acetaminophen conjugate [extracellular space] <=> glucuronide-thiomethyl-acetaminophen conjugate [periplasm]

457. Glucuronate transport in via proton symport glucuronide-thiomethyl-acetaminophen conjugate, periplasmatic
   glucuronide-thiomethyl-acetaminophen conjugate [periplasm] + proton [periplasm] => glucuronide-thiomethyl-acetaminophen conjugate [cytosol] + proton [cytosol]

458. Oxidized glutathione diffusion extracellular to periplasm
   Oxidized glutathione [extracellular space] <=> Oxidized glutathione [periplasm]

459. oxidized glutathione irreversible uniport, periplasmatic
   Oxidized glutathione [periplasm] => Oxidized glutathione [cytosol]

460. Water diffusion extracellular to periplasm
   Water [extracellular space] <=> Water [periplasm]

461. H2O Transport via Diffusion, periplasmatic
   Water [periplasm] <=> Water [cytosol]

462. hydrogen transport, periplasmatic
   Hydrogen [cytosol] <=> Hydrogen [periplasm]

463. Hydrogen diffusion extracellular to periplasm
   Hydrogen [extracellular space] <=> Hydrogen [periplasm]

464. Mercury (Hg+2) ABC transporter, periplasmatic
   ATP [cytosol] + Water [cytosol] + Hg2+ [cytosol] => ADP [cytosol] + proton [cytosol] + Hg2+ [periplasm] + hydrogenphosphate [cytosol]

465. Hg2+ diffusion extracellular to periplasm
   Hg2+ [extracellular space] <=> Hg2+ [periplasm]

466. Hesperetin 3,7-Diglucuronide diffusion extracellular to periplasm
   Hesperetin 3,7-Diglucuronide [extracellular space] <=> Hesperetin 3,7-Diglucuronide [periplasm]

467. Glucuronate transport in via proton symport Hesperetin 3 7-Diglucuronide, periplasmatic
   proton [periplasm] + Hesperetin 3,7-Diglucuronide [periplasm] => proton [cytosol] + Hesperetin 3,7-Diglucuronide [cytosol]

468. Hesperetin 3-O-Glucuronide 7-Sulfate diffusion extracellular to periplasm
   Hesperetin 3-O-Glucuronide 7-Sulfate [extracellular space] <=> Hesperetin 3-O-Glucuronide 7-Sulfate [periplasm]

469. Glucuronate transport in via proton symport Hesperetin 3-O-Glucuronide 7-Sulfate, periplasmatic
   proton [periplasm] + Hesperetin 3-O-Glucuronide 7-Sulfate [periplasm] => proton [cytosol] + Hesperetin 3-O-Glucuronide 7-Sulfate [cytosol]

470. Hesperetin 3-O-Glucuronide (Aglycone Of Hesperidin) diffusion extracellular to periplasm
   Hesperetin 3-O-Glucuronide (Aglycone Of Hesperidin) [extracellular space] <=> Hesperetin 3-O-Glucuronide (Aglycone Of Hesperidin) [periplasm]

471. Glucuronate transport in via proton symport Hesperetin 3-O-Glucuronide (Aglycone Of Hesperidin), periplasmatic
   proton [periplasm] + Hesperetin 3-O-Glucuronide (Aglycone Of Hesperidin) [periplasm] => proton [cytosol] + Hesperetin 3-O-Glucuronide (Aglycone Of Hesperidin) [cytosol]

472. beta-glucuronidase reaction product export Hesperetin 3-O-Glucuronide (Aglycone Of Hesperidin), periplasmatic
   Hesperetin 3-O-Glucuronide (Aglycone Of Hesperidin) [cytosol] => Hesperetin 3-O-Glucuronide (Aglycone Of Hesperidin) [periplasm]

473. beta-glucuronidase reaction product export Hesperetin 3-O-Sulfate, periplasmatic
   Hesperetin 3-O-Sulfate [cytosol] => Hesperetin 3-O-Sulfate [periplasm]

474. Hesperetin 3-O-Sulfate diffusion extracellular to periplasm
   Hesperetin 3-O-Sulfate [extracellular space] <=> Hesperetin 3-O-Sulfate [periplasm]

475. Hesperetin 7-O-Glucuronide 3-Sulfate diffusion extracellular to periplasm
   Hesperetin 7-O-Glucuronide 3-Sulfate [extracellular space] <=> Hesperetin 7-O-Glucuronide 3-Sulfate [periplasm]

476. Glucuronate transport in via proton symport Hesperetin 7-O-Glucuronide 3-Sulfate, periplasmatic
   proton [periplasm] + Hesperetin 7-O-Glucuronide 3-Sulfate [periplasm] => proton [cytosol] + Hesperetin 7-O-Glucuronide 3-Sulfate [cytosol]

477. Hesperetin 7-O-Glucuronide (Aglycone Of Hesperidin) diffusion extracellular to periplasm
   Hesperetin 7-O-Glucuronide (Aglycone Of Hesperidin) [extracellular space] <=> Hesperetin 7-O-Glucuronide (Aglycone Of Hesperidin) [periplasm]

478. Glucuronate transport in via proton symport Hesperetin 7-O-Glucuronide (Aglycone Of Hesperidin), periplasmatic
   proton [periplasm] + Hesperetin 7-O-Glucuronide (Aglycone Of Hesperidin) [periplasm] => proton [cytosol] + Hesperetin 7-O-Glucuronide (Aglycone Of Hesperidin) [cytosol]

479. beta-glucuronidase reaction product export Hesperetin 7-O-Glucuronide (Aglycone Of Hesperidin), periplasmatic
   Hesperetin 7-O-Glucuronide (Aglycone Of Hesperidin) [cytosol] => Hesperetin 7-O-Glucuronide (Aglycone Of Hesperidin) [periplasm]

480. beta-glucuronidase reaction product export Hesperetin 7-O-Sulfate, periplasmatic
   Hesperetin 7-O-Sulfate [cytosol] => Hesperetin 7-O-Sulfate [periplasm]

481. Hesperetin 7-O-Sulfate diffusion extracellular to periplasm
   Hesperetin 7-O-Sulfate [extracellular space] <=> Hesperetin 7-O-Sulfate [periplasm]

482. beta-glucuronidase reaction product export Hesperetin, periplasmatic
   Hesperetin [cytosol] => Hesperetin [periplasm]

483. Hesperetin diffusion extracellular to periplasm
   Hesperetin [extracellular space] <=> Hesperetin [periplasm]

484. proton diffusion extracellular to periplasm
   proton [extracellular space] <=> proton [periplasm]

485. ibuprofen acyl glucuronide diffusion extracellular to periplasm
   ibuprofen acyl glucuronide [extracellular space] <=> ibuprofen acyl glucuronide [periplasm]

486. Glucuronate transport in via proton symport ibuprofen acyl glucuronide, periplasmatic
   proton [periplasm] + ibuprofen acyl glucuronide [periplasm] => proton [cytosol] + ibuprofen acyl glucuronide [cytosol]

487. beta-glucuronidase reaction product export ibuprofen-S, periplasmatic
   ibuprofen-S [cytosol] => ibuprofen-S [periplasm]

488. ibuprofen-S diffusion extracellular to periplasm
   ibuprofen-S [extracellular space] <=> ibuprofen-S [periplasm]

489. Indomethacin Glucuronide diffusion extracellular to periplasm
   Indomethacin Glucuronide [extracellular space] <=> Indomethacin Glucuronide [periplasm]

490. Glucuronate transport in via proton symport Indomethacin Glucuronide, periplasmatic
   proton [periplasm] + Indomethacin Glucuronide [periplasm] => proton [cytosol] + Indomethacin Glucuronide [cytosol]

491. beta-glucuronidase reaction product export Indomethacin, periplasmatic
   Indomethacin [cytosol] => Indomethacin [periplasm]

492. Indomethacin diffusion extracellular to periplasm
   Indomethacin [extracellular space] <=> Indomethacin [periplasm]

493. Indole diffusion extracellular to periplasm
   Indole [extracellular space] <=> Indole [periplasm]

494. Indole transport via proton symport, reversible, periplasmatic
   proton [periplasm] + Indole [periplasm] <=> proton [cytosol] + Indole [cytosol]

495. Inosine diffusion extracellular to periplasm
   Inosine [extracellular space] <=> Inosine [periplasm]

496. Inosine Transport in via Proton Symport, Reversible, periplasmatic
   proton [periplasm] + Inosine [periplasm] <=> proton [cytosol] + Inosine [cytosol]

497. Chicory inulin, 30 monosaccharide units (29 fru, 1 glc) on average diffusion extracellular to periplasm
   Chicory inulin [extracellular space] <=> Chicory inulin [periplasm]

498. Indanyl Glucuronide M1 diffusion extracellular to periplasm
   Indanyl Glucuronide M1 [extracellular space] <=> Indanyl Glucuronide M1 [periplasm]

499. Glucuronate transport in via proton symport Indanyl Glucuronide M1, periplasmatic
   proton [periplasm] + Indanyl Glucuronide M1 [periplasm] => proton [cytosol] + Indanyl Glucuronide M1 [cytosol]

500. beta-glucuronidase reaction product export Indinavir, periplasmatic
   Indinavir [cytosol] => Indinavir [periplasm]

501. Indinavir diffusion extracellular to periplasm
   Indinavir [extracellular space] <=> Indinavir [periplasm]

502. Isobutyrate, 2-Methylpropanoate diffusion extracellular to periplasm
   Isobutyrate, 2-Methylpropanoate [extracellular space] <=> Isobutyrate, 2-Methylpropanoate [periplasm]

503. Isobutyrate transport via proton symport, periplasmatic
   proton [periplasm] + Isobutyrate, 2-Methylpropanoate [periplasm] <=> proton [cytosol] + Isobutyrate, 2-Methylpropanoate [cytosol]

504. Isocaproate diffusion extracellular to periplasm
   Isocaproate [extracellular space] <=> Isocaproate [periplasm]

505. Isocaproate transport via proton symport, periplasmatic
   proton [periplasm] + Isocaproate [periplasm] <=> proton [cytosol] + Isocaproate [cytosol]

506. Isosorbide 5-Mononitrate 2-Beta-D-Glucuronide diffusion extracellular to periplasm
   Isosorbide 5-Mononitrate 2-Beta-D-Glucuronide [extracellular space] <=> Isosorbide 5-Mononitrate 2-Beta-D-Glucuronide [periplasm]

507. Glucuronate transport in via proton symport Isosorbide 5-Mononitrate 2-Beta-D-Glucuronide, periplasmatic
   proton [periplasm] + Isosorbide 5-Mononitrate 2-Beta-D-Glucuronide [periplasm] => proton [cytosol] + Isosorbide 5-Mononitrate 2-Beta-D-Glucuronide [cytosol]

508. beta-glucuronidase reaction product export Isosorbide 5-Mononitrate, periplasmatic
   Isosorbide 5-Mononitrate [cytosol] => Isosorbide 5-Mononitrate [periplasm]

509. Isosorbide 5-Mononitrate  diffusion extracellular to periplasm
   Isosorbide 5-Mononitrate [extracellular space] <=> Isosorbide 5-Mononitrate [periplasm]

510. Isovalerate, 3-Methylbutanoate diffusion extracellular to periplasm
   Isovalerate, 3-Methylbutanoate [extracellular space] <=> Isovalerate, 3-Methylbutanoate [periplasm]

511. Isovalerate transport via proton symport, periplasmatic
   proton [periplasm] + Isovalerate, 3-Methylbutanoate [periplasm] <=> proton [cytosol] + Isovalerate, 3-Methylbutanoate [cytosol]

512. Kestopentaose (4 fru, 1 glc inulin-type fructo-oligosaccharide) diffusion extracellular to periplasm
   Kestopentaose (4 fru, 1 glc inulin-type fructo-oligosaccharide) [extracellular space] <=> Kestopentaose (4 fru, 1 glc inulin-type fructo-oligosaccharide) [periplasm]

513. Kestotetraose (3 fru, 1 glc inulin-type fructo-oligosaccharide) diffusion extracellular to periplasm
   Kestotetraose (3 fru, 1 glc inulin-type fructo-oligosaccharide) [extracellular space] <=> Kestotetraose (3 fru, 1 glc inulin-type fructo-oligosaccharide) [periplasm]

514. Kestose (2 fru, 1 glc inulin-type fructo-oligosaccharide) diffusion extracellular to periplasm
   Kestose (2 fru, 1 glc inulin-type fructo-oligosaccharide) [extracellular space] <=> Kestose (2 fru, 1 glc inulin-type fructo-oligosaccharide) [periplasm]

515. Ketoprofen Glucuronide diffusion extracellular to periplasm
   Ketoprofen Glucuronide [extracellular space] <=> Ketoprofen Glucuronide [periplasm]

516. Glucuronate transport in via proton symport Ketoprofen Glucuronide, periplasmatic
   proton [periplasm] + Ketoprofen Glucuronide [periplasm] => proton [cytosol] + Ketoprofen Glucuronide [cytosol]

517. beta-glucuronidase reaction product export Ketoprofen (2-(3-Benzoylphenyl)Propionic Acid), periplasmatic
   Ketoprofen (2-(3-Benzoylphenyl)Propionic Acid) [cytosol] => Ketoprofen (2-(3-Benzoylphenyl)Propionic Acid) [periplasm]

518. Ketoprofen (2-(3-Benzoylphenyl)Propionic Acid) diffusion extracellular to periplasm
   Ketoprofen (2-(3-Benzoylphenyl)Propionic Acid) [extracellular space] <=> Ketoprofen (2-(3-Benzoylphenyl)Propionic Acid) [periplasm]

519. potassium diffusion extracellular to periplasm
   potassium [extracellular space] <=> potassium [periplasm]

520. potassium transport via uniport reversible (facilitated diffusion), periplasmatic
   potassium [periplasm] <=> potassium [cytosol]

521. potassium proton antiporter irreversible, periplasmatic
   proton [periplasm] + potassium [cytosol] => proton [cytosol] + potassium [periplasm]

522. Lactulose diffusion extracellular to periplasm
   Lactulose [extracellular space] <=> Lactulose [periplasm]

523. Lactulose transport via proton symport, periplasmatic
   proton [periplasm] + Lactulose [periplasm] <=> proton [cytosol] + Lactulose [cytosol]

524. D-lactate diffusion extracellular to periplasm
   D-lactate [extracellular space] <=> D-lactate [periplasm]

525. D-Lactate Transport via Proton Symport, periplasmatic
   proton [periplasm] + D-lactate [periplasm] <=> proton [cytosol] + D-lactate [cytosol]

526. Lactose diffusion extracellular to periplasm
   Lactose [extracellular space] <=> Lactose [periplasm]

527. lactose transport via ABC system (import), periplasmatic
   ATP [cytosol] + Water [cytosol] + Lactose [periplasm] => ADP [cytosol] + proton [cytosol] + Lactose [cytosol] + hydrogenphosphate [cytosol]

528. L-leucine diffusion extracellular to periplasm
   L-leucine [extracellular space] <=> L-leucine [periplasm]

529. L-leucine reversible transport via proton symport, periplasmatic
   proton [periplasm] + L-leucine [periplasm] <=> proton [cytosol] + L-leucine [cytosol]

530. Lichenin from Icelandic moss diffusion extracellular to periplasm
   Lichenin from Icelandic moss [extracellular space] <=> Lichenin from Icelandic moss [periplasm]

531. Laminaribiose diffusion extracellular to periplasm
   Laminaribiose [extracellular space] <=> Laminaribiose [periplasm]

532. laminarin (n=30 repeat units, beta -1,3 glc) diffusion extracellular to periplasm
   laminarin (n=30 repeat units, beta -1,3 glc) [extracellular space] <=> laminarin (n=30 repeat units, beta -1,3 glc) [periplasm]

533. beta-glucuronidase reaction product export Losartan-E3174/ losartan-M6, periplasmatic
   Losartan-E3174/ losartan-M6 [cytosol] => Losartan-E3174/ losartan-M6 [periplasm]

534. Losartan-E3174/ losartan-M6 diffusion extracellular to periplasm
   Losartan-E3174/ losartan-M6 [extracellular space] <=> Losartan-E3174/ losartan-M6 [periplasm]

535. Losartan-N1-glucuronide diffusion extracellular to periplasm
   Losartan-N1-glucuronide [extracellular space] <=> Losartan-N1-glucuronide [periplasm]

536. Glucuronate transport in via proton symport Losartan-N1-glucuronide, periplasmatic
   proton [periplasm] + Losartan-N1-glucuronide [periplasm] => proton [cytosol] + Losartan-N1-glucuronide [cytosol]

537. Losartan-M4 (glucuronide derivative) diffusion extracellular to periplasm
   Losartan-M4 (glucuronide derivative) [extracellular space] <=> Losartan-M4 (glucuronide derivative) [periplasm]

Subsystem: Transport, periplasmatic